Glycerolipid metabolism in [Clostridium] hylemonae (metagenomic species pangenome msp_1525)
Subsystem of Gut microbiome atlas model msp_1525, a genome-scale metabolic model of [Clostridium] hylemonae (metagenomic species pangenome msp_1525). It holds 13 reactions.
The model file names no subsystems; reactions are grouped by the subsystem or pathway that their identifiers have in BiGG, VMH, KEGG or MetaCyc, so a group may be only a fragment of its pathway.

reaction | equation | compartment | EC | gene rule | PMID
ATP:glycerone phosphotransferase | ATP + Glycerone -> ADP + Glycerone-phosphate | cytosol | 2.7.1.29 | - | -
Glycerol:NAD+ oxidoreductase | NADH + H+ + Glycerone -> NAD + Glycerol | cytosol | 1.1.1.6 | - | -
ATP:glycerol 3-phosphotransferase | ATP + Glycerol -> ADP + Glycerol-3-phosphate | cytosol | 2.7.1.30 | - | -
acyl-CoA:sn-glycerol-3-phosphate 1-O-acyltransferase | Glycerol-3-phosphate + Acyl-CoA -> CoA + 1-Acyl-sn-glycerol 3-phosphate | cytosol | 2.3.1.15 | - | -
1-acylglycerol-3-phosphate O-acyltransferase | 1-Acyl-sn-glycerol 3-phosphate + Acyl-CoA -> CoA + 1,2-diacyl-sn-glycerol 3-phosphate | cytosol | 2.3.1.51 | - | -
Glycerol:NAD+ oxidoreductase | NADH + H+ + D-Glyceraldehyde -> NAD + Glycerol | cytosol | 1.1.1.1, 1.1.1.2, 1.1.1.21, 1.1.1.72 | - | -
Glycerol:NADP+ oxidoreductase | NADPH + H+ + D-Glyceraldehyde -> NADP + Glycerol | cytosol | 1.1.1.1, 1.1.1.2, 1.1.1.21, 1.1.1.72 | - | -
D-Glyceraldehyde:NAD+ oxidoreductase | H2O + NAD + D-Glyceraldehyde -> NADH + 2 H+ + Glycerate | cytosol | 1.2.1.3 | - | -
propane-1,3-diol:NAD+ 1-oxidoreductase | NADH + H+ + 3-Hydroxypropanal -> NAD + 1,3-Propanediol | cytosol | 1.1.1.202 | - | -
Digalactosyl-diacylglycerol galactohydrolase | H2O + DGDG -> Galactose + MGDG | cytosol | 3.2.1.22 | - | -
UDPglucose:1,2-diacylglycerol 3-D-glucosyltransferase | UDP-glucose + 1,2-Diacyl-sn-glycerol <-> UDP + Glcbeta1->3acyl2Gro | cytosol | 2.4.1.157 | - | -
Diglucosyl diacylglycerol synthase | UDP-glucose + Glcbeta1->3acyl2Gro <-> UDP + Diglucosyl-diacylglycerol | cytosol | 2.4.1.- | - | -
Phosphatidylglycerol:membrane-derived-oligosaccharide-D-glucose | Phosphatidylglycerol + Diglucosyl-diacylglycerol <-> 1,2-Diacyl-sn-glycerol + Glycerophosphoglycoglycerolipid | cytosol | 2.7.8.20 | - | -